1196178.3 (emmamglass/PATHGENN), a genome-scale metabolic model of Listeria monocytogenes serotype 1/2a str. 98-2035: subsystems with one or two reactions
The model file names no subsystems; reactions are grouped by the subsystem or pathway that their identifiers have in BiGG, VMH, KEGG or MetaCyc, so a group may be only a fragment of its pathway.
The model names genes by KEGG entries, such as mmr:Mmar10_2904. These are probably homologs, not this organism's own genes.

Caprolactam degradation
- N-Cyclohexylformamide + H+ <-> Cyclohexyl isocyanide + H2O in the cytosol. N-cyclohexylformamide hydro-lyase (EC 4.2.1.103), encoded by mmr:Mmar10_2904.
- 2-Oxepanone + H2O -> 6-Hydroxyhexanoate + H+ in the cytosol. epsilon-Caprolactone lactonohydrolase (EC 3.1.1.-, 3.1.1.17), encoded by dal:Dalk_2056 or brc:BCCGELA001_30945 or lmoi:VV02_16325.

citrate lyase activation
- Dephospho-CoA + ATP <-> 2'-(5''-triphosphoribosyl)-3'-dephospho-CoA + Adenine in the cytosol. Atp:3'-Dephospho-Coa 5-Triphosphoribosyltransferase (EC 2.4.2.52, 2.7.8.25), encoded by auh:AWM75_07060.

glycerol degradation V
- Phosphoenolpyruvate + Glycerone -> Pyruvate + Glycerone-phosphate in the cytosol. Phosphoenolpyruvate:glycerone phosphotransferase (EC 2.7.1.121), encoded by cai:Caci_1098 or labt:FIU93_29430 or oan:Oant_4071 or lmo:lmo0348 or lmn:LM5578_0164 or lmo:lmo0347 or lmo:lmo0351 or stb:SGPB_0920 or lmn:LM5578_0163 or tpro:Ga0080559_TMP3676 or ssm:Spirs_2699 or lmn:LM5578_0165.

molybdenum cofactor biosynthesis
- Molybdopterin + ATP <-> 5'-O-{[({[(5aR,8R,9aR)-2-amino-4-oxo-6-sulfanyl-7-sulfido-3,5,5a,8,9a,10-hexahydro-4H-pyrano[3,2-g]pteridin-8-yl]methoxy}phosphinato)oxy]phosphinato}adenosine + PPi in the cytosol. ATP:molybdopterin adenylyltransferase (EC 2.7.7.75), encoded by lmo:lmo1048 or rpne:NCTC8284_03738.
- Molybdate + 5'-O-{[({[(5aR,8R,9aR)-2-amino-4-oxo-6-sulfanyl-7-sulfido-3,5,5a,8,9a,10-hexahydro-4H-pyrano[3,2-g]pteridin-8-yl]methoxy}phosphinato)oxy]phosphinato}adenosine + H+ <-> Mo-molybdopterin + H2O + AMP in the cytosol. Adenylyl-Molybdopterin:Molybdate Molybdate Transferase (Amp-Forming) (EC 2.10.1.1), encoded by lmo:lmo1042 or lxl:KDY119_02433 or aai:AARI_04680 or iva:Isova_2221 or suld:B5M07_13940.

Ascorbate and aldarate metabolism
- L-Ascorbate + Protein N-pros-phosphohistidine <-> L-Ascorbate 6-phosphate + Protein histidine in the cytosol. rxn07486 (EC 2.7.1.69), encoded by lmo:lmo1972 or lmn:LM5578_0211 or lmo:lmo2650 or lmn:LM5578_0209 or sga:GALLO_2114 or bli:BL01774 or pih:UB51_09680 or lmo:lmo1973 or bcir:C2I06_15950 or crn:CAR_c15250 or lmn:LM5578_2172.

beta-alanine biosynthesis II
- ATP + CoA + Propionate -> PPi + AMP + H+ + Propionyl-CoA in the cytosol. Propionate--Coa Ligase (EC 6.2.1.1, 6.2.1.17), encoded by llm:llmg_0627 or lmn:LM5578_0140.

Chloroalkane and chloroalkene degradation
- cis-3-Chloro-2-propene-1-ol + NAD <-> cis-3-Chloroallyl aldehyde + NADH + H+ in the cytosol. cis-3-Chloro-2-propene-1-ol:NAD+ oxidoreductase (EC 1.1.1.1), encoded by reh:H16_B1699 or lmo:lmo1634 or btw:BF38_4662.
- Ethyne + H2O + ATP + H+ + Reducedferredoxin <-> Ethylene + ADP + Phosphate + Oxidizedferredoxin in the cytosol. Reduced Ferredoxin:Acetylene Oxidoreductase (Atp-Hydrolysing) (EC 1.18.6.1), encoded by cad:Curi_c03680.

Naphthalene degradation
- (2-Naphthyl)methanol + NAD <-> 2-Naphthaldehyde + NADH + H+ in the cytosol. Alcohol:Nad+ Oxidoreductase (EC 1.1.1.1), encoded by reh:H16_B1699 or lmo:lmo1634 or btw:BF38_4662.
- 1-Naphthalenemethanol + NAD <-> 1-Naphthaldehyde + NADH + H+ in the cytosol. 1-Hydroxymethylnaphthalene:Nad+ Oxidoreductase (EC 1.1.1.1), encoded by reh:H16_B1699 or lmo:lmo1634 or btw:BF38_4662.

Retinol metabolism
- Retinol + NAD <-> Retinal + NADH + H+ in the cytosol. Retinol Dehydrogenase (EC 1.1.1.1, 1.1.1.105), encoded by reh:H16_B1699 or btw:BF38_4662.

Penicillin and cephalosporin biosynthesis
- Cephalosporin C + H2O <-> Deacetylcephalosporin C + Acetate + H+ in the cytosol. Cephalosporin-C acetylhdrolase (EC 3.1.1.41), encoded by ppsc:EHS13_11870.

D-Arginine and D-ornithine metabolism
- D-Arginine + 2-Oxo acid <-> 2-Oxo-5-guanidinopentanoate + D-Amino acid in the cytosol. D-Arginine:2-oxoglutarate aminotransferase (EC 2.6.1.21), encoded by lmn:LM5578_1766.
- D-Ornithine + 2-Oxo acid <-> 2-Oxo-5-aminovalerate + D-Amino acid in the cytosol. D-Ornithine:2-oxoglutarate aminotransferase (EC 2.6.1.21), encoded by lmn:LM5578_1766.

Lysine degradation
- D-Lysine + 2-Oxo acid <-> 2-Oxo-6-aminocaproate + D-Amino acid in the cytosol. D-Lysine:2-oxocarboxylate aminotransferase (EC 2.6.1.21), encoded by lmn:LM5578_1766.
- 5-Oxopentanoate + H2O + NAD <-> Glutarate + NADH + 2 H+ in the cytosol. glutarate-semialdehyde:NAD+ oxidoreductase (EC 1.2.1.20), encoded by lmo:lmo0913.

trehalose degradation I (low osmolarity)
- H2O + Trehalose 6-phosphate <-> beta-D-Glucose + beta-D-Glucose 6-phosphate in the cytosol. R06113 (EC 3.2.1.122, 3.2.1.93), encoded by lmn:LM5578_0941 or lmn:LM5578_1392.

Ether lipid metabolism
- Plasmenylethanolamine + H2O <-> 2-Acyl-1-(1-alkenyl)-sn-glycero-3-phosphate + H+ + Aminoethanol in the cytosol. R07385 (EC 3.1.4.4), encoded by pprf:DPRO_1097.
- H2O + Plasmenylethanolamine <-> 1-Alkenyl-2-acylglycerol + H+ + Phosphoethanolamine in the cytosol. Plasmenylethanolamine ethanolamine phosphohydrolase (EC 3.1.4.3), encoded by lmn:LM5578_2813.

pyruvate fermentation to acetate and lactate I
- NAD + CoA + Pyruvate <-> NADH + CO2 + Acetyl-CoA in the cytosol. Pyruvate Dehydrogenase (EC 1.2.1.-, 1.2.1.M10, 1.2.4.1), encoded by lmo:lmo1052 or lmo:lmo1055 or lmn:LM5578_1137 or lmn:LM5578_1511 or lmo:lmo1053.

Biosynthesis of ansamycins
- Aminofructose 6-phosphate + ribose-5-phosphate <-> Iminoerythrose 4-phosphate + Sedoheptulose7-phosphate in the cytosol. 1-deoxy-1-imino-D-erythrose 4-phosphate synthase (EC 2.2.1.1), encoded by lmn:LM5578_0377 or lmn:LM5578_1443 or lmo:lmo2660 or lmn:LM5578_1114 or lmo:lmo1033 or apv:Apar_0129.
- NAD + UDP-glucose <-> UDP-3-ketoglucose + NADH + H+ in the cytosol. rxn04447, encoded by saq:Sare_1256.

Carbon fixation in photosynthetic organisms
- D-fructose-6-phosphate + Glyceraldehyde3-phosphate <-> D-Erythrose4-phosphate + D-Xylulose5-phosphate in the cytosol. Transketolase, Putative (EC 2.2.1.1), encoded by lmn:LM5578_0377 or lmn:LM5578_1443 or lmo:lmo2660 or lmn:LM5578_1114 or lmo:lmo1033 or apv:Apar_0129.
- Glycerone-phosphate + D-Erythrose4-phosphate <-> Sedoheptulose 1,7-bisphosphate in the cytosol. Sedoheptulose 1,7-Bisphosphate D-Glyceraldehyde-3-Phosphate-Lyase (EC 4.1.2.-, 4.1.2.13), encoded by lmn:LM5578_0394 or lmo:lmo2133 or lmo:lmo2134.

Biosynthesis of unsaturated fatty acids
- 3-Oxostearoyl-CoA + NADPH + H+ <-> 3-Hydroxystearoyl-CoA + NADP in the cytosol. rxn07573 (EC 1.1.1.-), encoded by lmn:LM5578_2009 or mhg:MHY_17600 or lmn:LM5578_1535 or lmn:LM5578_0042 or spoa:EQM13_17665.

Phenylpropanoid biosynthesis
- 5-Hydroxyferuloyl-CoA + S-Adenosyl-L-methionine <-> Sinapoyl-CoA + S-Adenosyl-homocysteine + H+ in the cytosol. S-Adenosyl-L-Methionine:Caffeoyl-Coa 3-O-Methyltransferase (EC 2.1.1.104), encoded by bce:BC4378.
- beta-D-Glucosyl-2-coumarinate + H2O <-> 2-Coumarinate + beta-D-Glucose in the cytosol. Beta-D-Glucosyl-2-Coumarinate Glucohydrolase (EC 3.2.1.21), encoded by noa:BKM31_32915 or lmn:LM5578_0406 or now:GBF35_11770 or lmn:LM5578_1929 or lmn:LM5578_0078.

Lipoic acid metabolism
- (R)-Lipoic acid + ATP -> PPi + Lipoyl-AMP in the cytosol. ATP:lipoate adenylyltransferase (EC 2.7.7.63), encoded by plh:VT85_09320 or lmo:lmo0764 or lmo:lmo0931.
- Lipoyl-AMP + Apoprotein <-> Protein N6-(lipoyl)lysine + AMP + 2 H+ in the cytosol. rxn07585 (EC 2.7.7.63), encoded by plh:VT85_09320 or lmo:lmo0764 or lmo:lmo0931.

Synthesis and degradation of ketone bodies
- H2O + Acetyl-CoA + Acetoacetyl-CoA -> HMG-CoA + CoA + H+ in the cytosol. Hydroxymethylglutaryl Coa Synthase, Mitochondrial (EC 2.3.3.10, 4.1.3.5), encoded by lmn:LM5578_1556.

Lipopolysaccharide biosynthesis
- KDO + CTP -> CMP-KDO + PPi + H+ in the cytosol. CTP:3-deoxy-D-manno-octulosonate cytidylyltransferase (EC 2.7.7.38), encoded by lyj:FKV23_08795.
- UDP-2,3-bis(3-hydroxytetradecanoyl)glucosamine + Lipid X <-> Lipid A disaccharide + UDP in the cytosol. Udp-2,3-Bis(3-Hydroxytetradecanoyl)Glucosamine:2,3-Bis-(3-Hydroxytetradecanoyl)-Alpha-D-Glucosaminyl-1-Phosphate 2,3-Bis(3-Hydroxytetradecanoyl)-Glucosaminyltransferase (EC 2.4.1.182), encoded by bacc:BRDCF_p905.

Aminoacyl-tRNA biosynthesis
- Glu-tRNA(Gln) + H2O + ATP + L-Glutamine <-> Gln-tRNA(Gln) + ADP + Phosphate + L-Glutamate + H+ in the cytosol. Glu-Trna(Gln):L-Glutamine Amido-Ligase(Adp-Forming) (EC 6.3.5.7), encoded by lmo:lmo1754 or lmo:lmo1756 or lmn:LM5578_1955.
- Asn-tRNA(Asn) + ADP + Phosphate + L-Glutamate + 2 H+ <-> Asp-tRNA(Asn) + H2O + ATP + L-Glutamine in the cytosol. Asp-tRNA(Asn):L-glutamine amido-ligase (ADP-forming) (EC 6.3.5.6), encoded by lmo:lmo1754 or lmo:lmo1756 or lmn:LM5578_1955.

enterobacterial common antigen biosynthesis
- UDP-N-acetylglucosamine + Undecaprenylphosphate <-> Undecaprenyl diphospho N-acetyl-glucosamine + UMP in the cytosol. Udp-N-Acetyl-D-Glucosamine:Undecaprenyl-Phosphate N-Acetyl-D-Glucosamine Phosphotransferase (EC 2.7.8.33), encoded by lmo:lmo2519 or lmo:lmo0959.

Fluorobenzoate degradation
- 5-Fluoromuconolactone + H2O <-> F- + 2 H+ + Maleylacetate in the cytosol. 5-fluoromuconolactone lactonohydrolase (EC 3.1.1.45), encoded by chiz:HQ393_15120 or llu:AKJ09_01258.
- 4-Fluoromuconolactone + H2O <-> 2 H+ + F- + Maleylacetate in the cytosol. 4-fluoromuconolactone lactonohydrolase (EC 3.1.1.45), encoded by chiz:HQ393_15120 or llu:AKJ09_01258.

Toluene degradation
- 2-Chloro-5-methyl-cis-dienelactone + H2O <-> 2-Chloro-5-methylmaleylacetate + H+ in the cytosol. Dienelactone Hydrolase (EC 3.1.1.45), encoded by chiz:HQ393_15120 or llu:AKJ09_01258.
- 3-Chloro-2-methylmaleylacetate + H+ -> 3-Chloro-2-methyldienelactone + H2O in the cytosol. Dienelactone Hydrolase (EC 3.1.1.45), encoded by chiz:HQ393_15120 or llu:AKJ09_01258.

superpathway of cytosolic glycolysis (plants), pyruvate dehydrogenase and TCA cycle
- NAD + CoA + 2-Oxoglutarate <-> Succinyl-CoA + NADH + CO2 in the cytosol. 2-Oxoglutarate dehydrogenase complex (EC 1.2.1.M9, 1.2.4.2, 1.8.1.4), encoded by lmo:lmo1055 or lmn:LM5578_1511.

Cyanoamino acid metabolism
- H2O + (R)-Prunasin <-> Mandelonitrile + ALPHA-D-GLUCOSE in the cytosol. (R)-Prunasin beta-D-glucohydrolase (EC 3.2.1.118), encoded by noa:BKM31_32915 or lmn:LM5578_0406 or now:GBF35_11770 or lmn:LM5578_1929 or lmn:LM5578_0078.
- (R)-Prunasin + ALPHA-D-GLUCOSE <-> (R)-Amygdalin + H2O in the cytosol. amygdalin beta-glucosidase (EC 3.2.1.117), encoded by noa:BKM31_32915 or lmn:LM5578_0406 or now:GBF35_11770 or lmn:LM5578_1929 or lmn:LM5578_0078.

superpathway of (Kdo)2-lipid A biosynthesis
- D-Ribulose5-phosphate <-> D-Arabinose5-phosphate in the cytosol. D-Arabinose-5-Phosphate Aldose-Ketose-Isomerase (EC 5.3.1.13), encoded by lmn:LM5578_0525.

cyanate degradation
- H+ + H2CO3 <-> H2O + CO2 in the cytosol. Carbonic acid hydro-lyase (EC 4.2.1.1), encoded by asip:AQUSIP_11000 or alg:AQULUS_11450 or lmo:lmo0811.

N-Glycan biosynthesis
- Dolichyl phosphate + H+ + GDP-mannose <-> Dolichyl phosphate D-mannose + GDP in the cytosol. GDPmannose:dolichyl-phosphate O-beta-D-mannosyltransferase (EC 2.4.1.83), encoded by mmt:Metme_3707.

Glycosphingolipid biosynthesis - ganglio series
- GM2 + H2O <-> N-Acetyl-beta-D-galactosamine + GM3 in the cytosol. N-Acetyl-D-galactosaminyl-(N-acetylneuraminyl)-D-galactosyl-D- glucosylceramide N-acetylhexosaminohydrolase (EC 3.2.1.52), encoded by pmuc:ING2E5A_2261.

base-degraded thiamine salvage
- NH3 + Toxopyrimidine -> (4-amino-2-methylpyrimidin-5-yl)methanaminium + H2O + H+ in the cytosol. 4-amino-5-aminomethyl-2-methylpyrimidine aminohydrolase (EC 3.5.99.2), encoded by lmn:LM5578_0353.

Biosynthesis of siderophore group nonribosomal peptides
- H2O + Isochorismate <-> 2,3-Dihydroxy-2,3-dihydrobenzoate + Pyruvate in the cytosol. Isochorismate pyruvate-hydrolase (EC 3.3.2.1), encoded by plul:FOB45_02180.

Carbon fixation pathways in prokaryotes
- NADP + Propionyl-CoA <-> Acrylyl-CoA + NADPH + H+ in the cytosol. Propanoyl-Coa:Nadp+ 2-Oxidoreductase, Nucleus (EC 1.3.1.-, 1.3.1.84), encoded by lmn:LM5578_0853.

Dioxin degradation
- 2,3-Dihydroxy-4'-chlorobiphenyl + O2 -> 2-Hydroxy-6-oxo-6-(4'-chlorophenyl)-hexa-2,4-dienoate + H+ in the cytosol. 2,3-Dihydroxy-4'-Chlorobiphenyl:Oxygen 1,2-Oxidoreductase (Decyclizing) (EC 1.13.11.39), encoded by pnp:IJ22_06970.
- 3-Phenylcatechol + O2 -> 2,6-Dioxo-6-phenylhexa-3-enoate + H+ in the cytosol. Biphenyl-2,3-diol:oxygen 1,2-oxidoreductase (decyclizing) (EC 1.13.11.39), encoded by pnp:IJ22_06970.

DDT degradation
- 1,1-Dichloro-2-(dihydroxy-4'-chlorophenyl)-2-(4'- chlorophenyl)ethylene + O2 -> 6-Oxo-2-hydroxy-7-(4'-chlorophenyl)-3,8,8-trichloroocta-2E,4E,7E- trienoate + H+ in the cytosol. rxn03569 (EC 1.13.11.-), encoded by pnp:IJ22_06970.

Polyketide sugar unit biosynthesis
- dTDP-3-amino-3,4,6-trideoxy-alpha-D-glucose + 2 S-Adenosyl-L-methionine -> dTDP-alpha-D-desosamine + 2 S-Adenosyl-homocysteine + 2 H+ in the cytosol. S-Adenosyl-L-Methionine:Dtdp-3-Amino-3,4,6-Trideoxy-Alpha-D-Glucopyranose 3-N,N-Dimethyltransferase (EC 2.1.1.234), encoded by ams:AMIS_50600.

Steroid biosynthesis
- Cycloartenol + S-Adenosyl-L-methionine <-> 24-Methylenecycloartanol + S-Adenosyl-homocysteine + H+ in the cytosol. R07481 (EC 2.1.1.41), encoded by aev:EI546_13790.
- Zymosterol + S-Adenosyl-L-methionine -> Fecosterol + S-Adenosyl-homocysteine + H+ in the cytosol. S-Adenosyl-L-Methionine:Zymosterol C-Methyltransferase (EC 2.1.1.41), encoded by aev:EI546_13790.

Steroid degradation
- 1,4-Androstadiene-3,17-dione + NADH + O2 + H+ -> 9alpha-Hydroxyandrosta-1,4-diene-3,17-dione + H2O + NAD in the cytosol. Androsta-1,4-Diene-3,17-Dione,Nadh:Oxygen Oxidoreductase (9Alpha-Hydroxylating) (EC 1.14.13.142), encoded by gmr:GmarT_59890.

unsaturated, even numbered fatty acid beta-oxidation
- 3-Hydroxybutanoyl-CoA <-> H2O + Crotonyl-CoA in the cytosol. Atech2 (EC 4.2.1.119, 4.2.1.17, 4.2.1.55), encoded by dex:HWD60_13890.

Sphingolipid metabolism
- Sulfatide + H2O <-> Cerebroside + Sulfate + H+ in the cytosol. Sulfatide sulfohydrolase (EC 3.1.6.1, 3.1.6.8), encoded by vir:X953_15095.

Isoflavonoid biosynthesis
- Vestitone + NADP <-> 2'-Hydroformononetin + NADPH + 2 H+ in the cytosol. 2',7-dihydroxy-4',5'-methylenedioxyisoflavone reductase (EC 1.3.1.45), encoded by vni:VIBNI_A1944.

superpathway of seleno-compound metabolism
- O-Acetyl-L-serine + Selenide <-> Acetate + Selenocysteine in the cytosol. O3-Acetyl-L-serine acetate-lyase (adding hydrogen sulfide) (EC 2.5.1.47), encoded by lmo:lmo0223.

Phosphonate and phosphinate metabolism
- Demethylphosphinothricin + Acetyl-CoA <-> N-Adpt + CoA + H+ in the cytosol. acetyl-CoA:demethylphosphinothricin N-acetyltransferase (EC 2.3.1.-, 2.3.1.183), encoded by saly:E8E00_06170.

Arachidonic acid metabolism
- 15(S)-HPETE + 2 GSH -> 15(S)-HETE + H2O + Oxidized glutathione in the cytosol. Glutathione: 15-HPETE oxidoreductase (EC 1.11.1.9), encoded by lmn:LM5578_1065.
- 5(S)-HPETE + 2 GSH -> 5-HETE + H2O + Oxidized glutathione in the cytosol. Glutathione: 5-HPETE oxidoreductase (EC 1.11.1.9), encoded by lmn:LM5578_1065.

nitrite-dependent anaerobic methane oxidation
- 2 NO <-> O2 + N2 in the cytosol. R09996, no gene assigned.

assimilatory sulfate reduction II
- 6 Oxidized-ferredoxins + 3 H2O + H2S <-> 6 Reduced-ferredoxins + 6 H+ + Sulfite in the cytosol. SULFITE-REDUCTASE-FERREDOXIN-RXN (EC 1.8.7.1), no gene assigned.

nitrate reduction I (denitrification)
- Nitrite [extracellular] + Nitrate [extracellular] <-> Nitrate [cytosol] + Nitrite [cytosol]. Trans-Rxn0-239.Cp, no gene assigned.

poly(ribitol phosphate) wall teichoic acid biosynthesis I (B. subtilis)
- Undecaprenyl diphospho N-acetyl-glucosamine + UDP-N-acetyl-D-mannosamine <-> N-Acetyl-beta-D-mannosaminyl-1,4-N-acetyl-D- glucosaminyldiphosphoundecaprenol + UDP in the cytosol. Udp-N-Acetyl-D-Mannosamine:N-Acetyl-Beta-D-Glucosaminyldiphosphoundecaprenol Beta-1,4-N-Acetylmannosaminyltransferase (EC 2.4.1.187), no gene assigned.

L-lysine biosynthesis I
- Pyruvate + L-Aspartate4-semialdehyde -> Dihydrodipicolinate + 2 H2O + H+ in the cytosol. L-Aspartate-4-Semialdehyde Hydro-Lyase (Adding Pyruvate And Cyclizing) (EC 4.2.1.52), no gene assigned.

L-methionine biosynthesis IV (archaea)
- 3 H+ + H2S + L-Aspartate4-semialdehyde + 2 Reduced-ferredoxins <-> H2O + Homocysteine + 2 Oxidized-ferredoxins in the cytosol. rxn41427_c (EC 2.8.1.m), no gene assigned.

rubber biosynthesis
- Isopentenyldiphosphate + Farnesyldiphosphate -> trans,trans,cis-Geranylgeranyl diphosphate + PPi + H+ in the cytosol. Farnesyl Diphosphate:Isopentenyl Diphosphate Farnesyl Cistransferase (EC 2.5.1.-), no gene assigned.

Bisphenol degradation
- H2O + 4-Hydroxyphenylacetate <-> Acetate + Quinol in the cytosol. aryl-ester hydrolase (EC 3.1.1.-, 3.1.1.2), no gene assigned.

iron reduction and absorption
- 2 Fe2+ [extracellular] <-> 2 Fe2+ [cytosol]. RXN-9458.ce, no gene assigned.

4-aminophenol degradation
- H2O + H+ + p-Aminophenol <-> NH3 + Quinol in the cytosol. benzene-1,4-diol synthase (EC 3.5.4.-), no gene assigned.

hydrogen production I
- NAD + 2 H2 + 2 Oxidized-ferredoxins <-> NADH + 3 H+ + 2 Reduced-ferredoxins in the cytosol. bifurcating [FeFe] hydrogenase (EC 1.12.1.4), no gene assigned.